One subsystem of AGORA2 Blautia nov ERR2221269, a genome-scale metabolic model of Blautia nov ERR2221269, version 2.01: 175 reactions and 26 genes (part 1 of 2).

1. 14-methyl-hexa-decanoyl-ACP[acyl-carrier-protein] transferase, EC 2.3.1.180
   14-methyl-hexa-decanoyl-ACP + CoA ⇌ acyl carrier protein + fa12coa,Anteiso-C17:0 CoA Anteisoheptadecanoyl-CoA  (cytosol)
   Genes: ERR2221269.contigs.RAST.CDS.3685

2. 2-methylbutanoyl-CoA[acyl-carrier-protein] transferase, EC 2.3.1.180
   2-methylbutanoyl-CoA(4-) + acyl carrier protein ⇌ 2-methylbutanoyl-ACP,2-methylbutyryl-ACP + CoA  (cytosol)
   Genes: ERR2221269.contigs.RAST.CDS.3685

3. 12-methyl-tetra-decanoyl-ACP[acyl-carrier-protein] transferase, EC 2.3.1.180
   12-methyl-tetra-decanoyl-ACP + CoA ⇌ acyl carrier protein + fa4coa,Anteiso-C15:0 CoA Anteisopentadecanoyl-CoA  (cytosol)
   Genes: ERR2221269.contigs.RAST.CDS.3685

4. 2-methylpropionyl-CoA[acyl-carrier-protein] transferase, EC 2.3.1.180
   acyl carrier protein + isobutyryl-CoA(4-) ⇌ 2-methylpropionyl-ACP,isobutyryl-ACP + CoA  (cytosol)
   Genes: ERR2221269.contigs.RAST.CDS.3685

5. 14-methyl-pentadecanoyl-ACP[acyl-carrier-protein] transferase, EC 2.3.1.180
   14-methyl-pentadecanoyl-ACP + CoA ⇌ acyl carrier protein + fa6coa,Iso-C16:0 CoA Isohexadecanoyl-CoA  (cytosol)
   Genes: ERR2221269.contigs.RAST.CDS.3685

6. 15-methyl-hexa-decanoyl-ACP[acyl-carrier-protein] transferase, EC 2.3.1.180
   15-methyl-hexa-decanoyl-ACP + CoA ⇌ acyl carrier protein + fa11coa, Iso-C17:0 CoA Isoheptadecanoyl-CoA  (cytosol)
   Genes: ERR2221269.contigs.RAST.CDS.3685

7. 13-methyl-tetra-decanoyl-ACP[acyl-carrier-protein] transferase, EC 2.3.1.180
   13-methyl-tetra-decanoyl-ACP + CoA ⇌ acyl carrier protein + fa3coa,Iso-C15:0 CoA Isopentadecanoyl-CoA  (cytosol)
   Genes: ERR2221269.contigs.RAST.CDS.3685

8. 12-methyl-tridecanoyl-ACP[acyl-carrier-protein] transferase, EC 2.3.1.180
   12-methyl-tridecanoyl-ACP + CoA ⇌ acyl carrier protein + fa1coa,Iso-C14:0 CoA Isotetradecanoyl-CoA  (cytosol)
   Genes: ERR2221269.contigs.RAST.CDS.3685

9. 3-methylbutanoyl-CoA[acyl-carrier-protein] transferase, EC 2.3.1.180
   acyl carrier protein + Isovaleryl-CoA ⇌ 3-methylbutanoyl-ACP,isovaleryl-ACP + CoA  (cytosol)
   Genes: ERR2221269.contigs.RAST.CDS.3685

10. hexadecanoyl-ACP[acyl-carrier-protein] transferase, EC 2.3.1.180
   CoA + Palmitoyl-ACP (n-C16:0ACP) ⇌ acyl carrier protein + Palmitoyl-CoA (n-C16:0CoA)  (cytosol)
   Genes: ERR2221269.contigs.RAST.CDS.3685

11. stearyl-ACP[acyl-carrier-protein] transferase, EC 2.3.1.180
   CoA + Octadecanoyl-ACP (n-C18:0ACP) ⇌ acyl carrier protein + Stearoyl-CoA (n-C18:0CoA)  (cytosol)
   Genes: ERR2221269.contigs.RAST.CDS.3685

12. tetradecanoyl-ACP[acyl-carrier-protein] transferase, EC 2.3.1.180
   CoA + Myristoyl-ACP (n-C14:0ACP) ⇌ acyl carrier protein + Tetradecanoyl-CoA (n-C14:0CoA)  (cytosol)
   Genes: ERR2221269.contigs.RAST.CDS.3685

13. myristoyl-1-acylglycerol-3-phosphate O-acyltransferase, EC 2.3.1.51
   1-tetradecanoyl-sn-glycerol 3-phosphate + Tetradecanoyl-CoA (n-C14:0CoA) → CoA + 1,2-ditetradecanoyl-sn-glycerol 3-phosphate  (cytosol)
   Genes: ERR2221269.contigs.RAST.CDS.1074 or ERR2221269.contigs.RAST.CDS.1197

14. CDP-diacylglycerol synthetase (n-C14:0), EC 2.7.7.41
   CTP + H+ + 1,2-ditetradecanoyl-sn-glycerol 3-phosphate → CDP-1,2-ditetradecanoylglycerol + Diphosphate  (cytosol)
   Genes: ERR2221269.contigs.RAST.CDS.2579

15. Phosphatidylglycerol synthase (n-C14:0), EC 2.7.8.5
   CDP-1,2-ditetradecanoylglycerol + Glycerol 3-phosphate → CMP + H+ + Phosphatidylglycerophosphate (ditetradecanoyl, n-C14:0)  (cytosol)
   Genes: ERR2221269.contigs.RAST.CDS.239 or ERR2221269.contigs.RAST.CDS.4133 or ERR2221269.contigs.RAST.CDS.1269

16. phosphatidylglycerol phosphate phosphatase (n-C14:0), EC 3.1.3.27
   H2O + Phosphatidylglycerophosphate (ditetradecanoyl, n-C14:0) → Phosphatidylglycerol (ditetradecanoyl, n-C14:0) + phosphate  (cytosol)
   Genes: ERR2221269.contigs.RAST.CDS.999

17. myristoyl-cardiolipin synthase, EC 2.7.8.-
   2 Phosphatidylglycerol (ditetradecanoyl, n-C14:0) ⇌ cardiolipin (tetratetradecanoyl, n-C14:0) + Glycerol  (cytosol)
   Genes: ERR2221269.contigs.RAST.CDS.2492 or ERR2221269.contigs.RAST.CDS.60 or ERR2221269.contigs.RAST.CDS.4145

18. palmitoyl-cardiolipin synthase, EC 2.7.8.-
   2 Phosphatidylglycerol (dihexadecanoyl, n-C16:0) ⇌ cardiolipin (tetrahexadecanoyl, n-C16:0) + Glycerol  (cytosol)
   Genes: ERR2221269.contigs.RAST.CDS.60 or ERR2221269.contigs.RAST.CDS.2492 or ERR2221269.contigs.RAST.CDS.4145

19. stearoyl-cardiolipin synthase, EC 2.7.8.-
   2 Phosphatidylglycerol (dioctadecanoyl, n-C18:0) ⇌ cardiolipin (tetraoctadecanoyl, n-C18:0) + Glycerol  (cytosol)
   Genes: ERR2221269.contigs.RAST.CDS.4145 or ERR2221269.contigs.RAST.CDS.60 or ERR2221269.contigs.RAST.CDS.2492

20. anteisopentadecanoyl-cardiolipin synthase, EC 2.7.8.-
   2 Phosphatidylglycerol (12-methyl-tetradecanoyl, anteiso-C15) ⇌ cardiolipin (12-methyl-tetradecanoyl, anteiso-C15) + Glycerol  (cytosol)
   Genes: ERR2221269.contigs.RAST.CDS.60 or ERR2221269.contigs.RAST.CDS.2492 or ERR2221269.contigs.RAST.CDS.4145

21. anteisoheptadecanoyl-cardiolipin synthase, EC 2.7.8.-
   2 Phosphatidylglycerol (14-methyl-hexadecanoyl, anteiso-C17) ⇌ cardiolipin (14-methyl-hexadecanoyl, anteiso-C17) + Glycerol  (cytosol)
   Genes: ERR2221269.contigs.RAST.CDS.60 or ERR2221269.contigs.RAST.CDS.2492 or ERR2221269.contigs.RAST.CDS.4145

22. isotetradecanoyl-cardiolipin synthase, EC 2.7.8.-
   2 Phosphatidylglycerol (12-methyltridecanoyl, iso-C14) ⇌ cardiolipin (12-methyl-tridecanoyl, iso-C14) + Glycerol  (cytosol)
   Genes: ERR2221269.contigs.RAST.CDS.2492 or ERR2221269.contigs.RAST.CDS.60 or ERR2221269.contigs.RAST.CDS.4145

23. isopentadecanoyl-cardiolipin synthase, EC 2.7.8.-
   2 Phosphatidylglycerol (13-methyltetradecanoyl, iso-C15) ⇌ cardiolipin (13-methyl-tetradecanoyl, iso-C15) + Glycerol  (cytosol)
   Genes: ERR2221269.contigs.RAST.CDS.4145 or ERR2221269.contigs.RAST.CDS.2492 or ERR2221269.contigs.RAST.CDS.60

24. isohexadecanoyl-cardiolipin synthase, EC 2.7.8.-
   2 Phosphatidylglycerol (14-methylpentadecanoyl, iso-C16) ⇌ cardiolipin (14-methyl-pentadecanoyl, iso-C16) + Glycerol  (cytosol)
   Genes: ERR2221269.contigs.RAST.CDS.2492 or ERR2221269.contigs.RAST.CDS.60 or ERR2221269.contigs.RAST.CDS.4145

25. isoheptadecanoyl-cardiolipin synthase, EC 2.7.8.-
   2 Phosphatidylglycerol (15-methyl-hexadecanoyl, iso-C17) ⇌ cardiolipin (15-methyl-hexadecanoyl, iso-C17) + Glycerol  (cytosol)
   Genes: ERR2221269.contigs.RAST.CDS.60 or ERR2221269.contigs.RAST.CDS.2492 or ERR2221269.contigs.RAST.CDS.4145

26. Glycerol Kinase, EC 2.7.1.30
   ATP + Glycerol → ADP + Glycerol 3-phosphate + H+  (cytosol)
   Genes: ERR2221269.contigs.RAST.CDS.2448 or ERR2221269.contigs.RAST.CDS.456 or ERR2221269.contigs.RAST.CDS.1380

27. glycerol-3-phosphate acyltransferase (C12:0), EC 2.3.1.15
   Dodecanoyl-ACP (n-C12:0ACP) + Glycerol 3-phosphate → 1-acyl-sn-glycerol 3-phosphate(2-) + acyl carrier protein  (cytosol)
   Genes: ERR2221269.contigs.RAST.CDS.3484 and ERR2221269.contigs.RAST.CDS.4105

28. 1-tetradecanoyl-sn-glycerol 3-phosphate O-acyltransferase (n-C12:0), EC 2.3.1.51
   1-acyl-sn-glycerol 3-phosphate(2-) + Dodecanoyl-ACP (n-C12:0ACP) → acyl carrier protein + 1,2-didodecanoyl-sn-glycerol 3-phosphate  (cytosol)
   Genes: ERR2221269.contigs.RAST.CDS.1197 or ERR2221269.contigs.RAST.CDS.1074

29. CDP-diacylglycerol synthetase (n-C12:0), EC 2.7.7.41
   CTP + H+ + 1,2-didodecanoyl-sn-glycerol 3-phosphate → CDP-1,2-didodecanoylglycerol + Diphosphate  (cytosol)
   Genes: ERR2221269.contigs.RAST.CDS.2579

30. Phosphatidylglycerol synthase (n-C12:0), EC 2.7.8.5
   CDP-1,2-didodecanoylglycerol + Glycerol 3-phosphate → CMP + H+ + Phosphatidylglycerophosphate (didodecanoyl, n-C12:0)  (cytosol)
   Genes: ERR2221269.contigs.RAST.CDS.239 or ERR2221269.contigs.RAST.CDS.4133 or ERR2221269.contigs.RAST.CDS.1269

31. phosphatidylglycerol phosphate phosphatase (n-C14:0), EC 3.1.3.27
   H2O + Phosphatidylglycerophosphate (didodecanoyl, n-C12:0) → Phosphatidylglycerol (didodecanoyl, n-C12:0) + phosphate  (cytosol)
   Genes: ERR2221269.contigs.RAST.CDS.999

32. Phosphatidylserine syntase (n-C12:0), EC 2.7.8.8
   CDP-1,2-didodecanoylglycerol + L-serine → CMP + H+ + phosphatidylserine (didodecanoyl, n-C12:0)  (cytosol)
   Genes: ERR2221269.contigs.RAST.CDS.611

33. Phosphatidylserine decarboxylase (n-C12:0), EC 4.1.1.65
   H+ + phosphatidylserine (didodecanoyl, n-C12:0) → CO2 + phosphatidylethanolamine (didodecanoyl, n-C12:0)  (cytosol)
   Genes: ERR2221269.contigs.RAST.CDS.609

34. Lysophospholipase L1 (2-acylglycerophosphotidate, n-C12:0), EC 3.1.1.5
   1-acyl-sn-glycerol 3-phosphate(2-) + H2O → laurate + Glycerol 3-phosphate + H+  (cytosol)
   Genes: ERR2221269.contigs.RAST.CDS.1542 or ERR2221269.contigs.RAST.CDS.3299

35. glycerol-3-phosphate acyltransferase (C14:0), EC 2.3.1.15
   Glycerol 3-phosphate + Myristoyl-ACP (n-C14:0ACP) → 1-tetradecanoyl-sn-glycerol 3-phosphate + acyl carrier protein  (cytosol)
   Genes: ERR2221269.contigs.RAST.CDS.3484 and ERR2221269.contigs.RAST.CDS.4105

36. 1-tetradecanoyl-sn-glycerol 3-phosphate O-acyltransferase (n-C14:0), EC 2.3.1.51
   1-tetradecanoyl-sn-glycerol 3-phosphate + Myristoyl-ACP (n-C14:0ACP) → acyl carrier protein + 1,2-ditetradecanoyl-sn-glycerol 3-phosphate  (cytosol)
   Genes: ERR2221269.contigs.RAST.CDS.1197 or ERR2221269.contigs.RAST.CDS.1074

37. Lysophospholipase L1 (2-acylglycerophosphotidate, n-C14:0), EC 3.1.1.5
   1-tetradecanoyl-sn-glycerol 3-phosphate + H2O → Glycerol 3-phosphate + H+ + tetradecanoate (n-C14:0)  (cytosol)
   Genes: ERR2221269.contigs.RAST.CDS.1542 or ERR2221269.contigs.RAST.CDS.3299

38. glycerol-3-phosphate acyltransferase (C14:1), EC 2.3.1.15
   Glycerol 3-phosphate + cis-tetradec-7-enoyl-[acyl-carrier protein] (n-C14:1) → 1-tetradec-7-enoyl-sn-glycerol 3-phosphate + acyl carrier protein  (cytosol)
   Genes: ERR2221269.contigs.RAST.CDS.4105 and ERR2221269.contigs.RAST.CDS.3484

39. 1-tetradec-7-enoyl-sn-glycerol 3-phosphate O-acyltransferase (n-C14:1), EC 2.3.1.51
   1-tetradec-7-enoyl-sn-glycerol 3-phosphate + cis-tetradec-7-enoyl-[acyl-carrier protein] (n-C14:1) → acyl carrier protein + 1,2-ditetradec-7-enoyl-sn-glycerol 3-phosphate  (cytosol)
   Genes: ERR2221269.contigs.RAST.CDS.1197 or ERR2221269.contigs.RAST.CDS.1074

40. CDP-diacylglycerol synthetase (n-C14:1), EC 2.7.7.41
   CTP + H+ + 1,2-ditetradec-7-enoyl-sn-glycerol 3-phosphate → CDP-1,2-ditetradec-7-enoylglycerol + Diphosphate  (cytosol)
   Genes: ERR2221269.contigs.RAST.CDS.2579

41. Phosphatidylglycerol synthase (n-C14:1), EC 2.7.8.5
   CDP-1,2-ditetradec-7-enoylglycerol + Glycerol 3-phosphate → CMP + H+ + Phosphatidylglycerophosphate (ditetradec-7-enoyl, n-C14:1)  (cytosol)
   Genes: ERR2221269.contigs.RAST.CDS.1269 or ERR2221269.contigs.RAST.CDS.4133 or ERR2221269.contigs.RAST.CDS.239

42. phosphatidylglycerol phosphate phosphatase (n-C14:1), EC 3.1.3.27
   H2O + Phosphatidylglycerophosphate (ditetradec-7-enoyl, n-C14:1) → Phosphatidylglycerol (ditetradec-7-enoyl, n-C14:1) + phosphate  (cytosol)
   Genes: ERR2221269.contigs.RAST.CDS.999

43. Phosphatidylserine syntase (n-C14:1), EC 2.7.8.8
   CDP-1,2-ditetradec-7-enoylglycerol + L-serine → CMP + H+ + phosphatidylserine (ditetradec-7-enoyl, n-C14:1)  (cytosol)
   Genes: ERR2221269.contigs.RAST.CDS.611

44. Phosphatidylserine decarboxylase (n-C14:1), EC 4.1.1.65
   H+ + phosphatidylserine (ditetradec-7-enoyl, n-C14:1) → CO2 + phosphatidylethanolamine (ditetradec-7-enoyl, n-C14:1)  (cytosol)
   Genes: ERR2221269.contigs.RAST.CDS.609

45. Lysophospholipase L1 (2-acylglycerophosphotidate, n-C14:1), EC 3.1.1.5
   1-tetradec-7-enoyl-sn-glycerol 3-phosphate + H2O → Glycerol 3-phosphate + H+ + tetradecenoate (n-C14:1)  (cytosol)
   Genes: ERR2221269.contigs.RAST.CDS.1542 or ERR2221269.contigs.RAST.CDS.3299

46. glycerol-3-phosphate acyltransferase (C16:0), EC 2.3.1.15
   Glycerol 3-phosphate + Palmitoyl-ACP (n-C16:0ACP) → 1-hexadecanoyl-sn-glycerol 3-phosphate + acyl carrier protein  (cytosol)
   Genes: ERR2221269.contigs.RAST.CDS.4105 and ERR2221269.contigs.RAST.CDS.3484

47. palmitoyl-1-acylglycerol-3-phosphate O-acyltransferase, EC 2.3.1.51
   1-hexadecanoyl-sn-glycerol 3-phosphate + Palmitoyl-CoA (n-C16:0CoA) → CoA + 1,2-dihexadecanoyl-sn-glycerol 3-phosphate  (cytosol)
   Genes: ERR2221269.contigs.RAST.CDS.1074 or ERR2221269.contigs.RAST.CDS.1197

48. CDP-diacylglycerol synthetase (n-C16:0), EC 2.7.7.41
   CTP + H+ + 1,2-dihexadecanoyl-sn-glycerol 3-phosphate → CDP-1,2-dihexadecanoylglycerol + Diphosphate  (cytosol)
   Genes: ERR2221269.contigs.RAST.CDS.2579

49. Phosphatidylglycerol synthase (n-C16:0), EC 2.7.8.5
   CDP-1,2-dihexadecanoylglycerol + Glycerol 3-phosphate → CMP + H+ + Phosphatidylglycerophosphate (dihexadecanoyl, n-C16:0)  (cytosol)
   Genes: ERR2221269.contigs.RAST.CDS.4133 or ERR2221269.contigs.RAST.CDS.1269 or ERR2221269.contigs.RAST.CDS.239

50. phosphatidylglycerol phosphate phosphatase (n-C16:0), EC 3.1.3.27
   H2O + Phosphatidylglycerophosphate (dihexadecanoyl, n-C16:0) → Phosphatidylglycerol (dihexadecanoyl, n-C16:0) + phosphate  (cytosol)
   Genes: ERR2221269.contigs.RAST.CDS.999

51. Phosphatidylserine syntase (n-C16:0), EC 2.7.8.8
   CDP-1,2-dihexadecanoylglycerol + L-serine → CMP + H+ + phosphatidylserine (dihexadecanoyl, n-C16:0)  (cytosol)
   Genes: ERR2221269.contigs.RAST.CDS.611

52. Phosphatidylserine decarboxylase (n-C16:0), EC 4.1.1.65
   H+ + phosphatidylserine (dihexadecanoyl, n-C16:0) → CO2 + phosphatidylethanolamine (dihexadecanoyl, n-C16:0)  (cytosol)
   Genes: ERR2221269.contigs.RAST.CDS.609

53. 1-hexadecanoyl-sn-glycerol 3-phosphate O-acyltransferase (n-C16:0), EC 2.3.1.51
   1-hexadecanoyl-sn-glycerol 3-phosphate + Palmitoyl-ACP (n-C16:0ACP) → acyl carrier protein + 1,2-dihexadecanoyl-sn-glycerol 3-phosphate  (cytosol)
   Genes: ERR2221269.contigs.RAST.CDS.1074 or ERR2221269.contigs.RAST.CDS.1197

54. Lysophospholipase L1 (2-acylglycerophosphotidate, n-C16:0), EC 3.1.1.5
   1-hexadecanoyl-sn-glycerol 3-phosphate + H2O → Glycerol 3-phosphate + H+ + Hexadecanoate (n-C16:0)  (cytosol)
   Genes: ERR2221269.contigs.RAST.CDS.1542 or ERR2221269.contigs.RAST.CDS.3299

55. glycerol-3-phosphate acyltransferase (C16:1), EC 2.3.1.15
   Glycerol 3-phosphate + cis-hexadec-9-enoyl-[acyl-carrier protein] (n-C16:1) → 1-hexadec-9-enoyl-sn-glycerol 3-phosphate + acyl carrier protein  (cytosol)
   Genes: ERR2221269.contigs.RAST.CDS.3484 and ERR2221269.contigs.RAST.CDS.4105

56. 1-hexadec-7-enoyl-sn-glycerol 3-phosphate O-acyltransferase (n-C16:1), EC 2.3.1.51
   1-hexadec-9-enoyl-sn-glycerol 3-phosphate + cis-hexadec-9-enoyl-[acyl-carrier protein] (n-C16:1) → acyl carrier protein + 1,2-dihexadec-9-enoyl-sn-glycerol 3-phosphate  (cytosol)
   Genes: ERR2221269.contigs.RAST.CDS.1074 or ERR2221269.contigs.RAST.CDS.1197

57. CDP-diacylglycerol synthetase (n-C16:1), EC 2.7.7.41
   CTP + H+ + 1,2-dihexadec-9-enoyl-sn-glycerol 3-phosphate → CDP-1,2-dihexadec-9-enoylglycerol + Diphosphate  (cytosol)
   Genes: ERR2221269.contigs.RAST.CDS.2579

58. Phosphatidylglycerol synthase (n-C16:1), EC 2.7.8.5
   CDP-1,2-dihexadec-9-enoylglycerol + Glycerol 3-phosphate → CMP + H+ + Phosphatidylglycerophosphate (dihexadec-9-enoyl, n-C16:1)  (cytosol)
   Genes: ERR2221269.contigs.RAST.CDS.4133 or ERR2221269.contigs.RAST.CDS.239 or ERR2221269.contigs.RAST.CDS.1269

59. phosphatidylglycerol phosphate phosphatase (n-C16:1), EC 3.1.3.27
   H2O + Phosphatidylglycerophosphate (dihexadec-9-enoyl, n-C16:1) → Phosphatidylglycerol (dihexadec-9-enoyl, n-C16:1) + phosphate  (cytosol)
   Genes: ERR2221269.contigs.RAST.CDS.999

60. Phosphatidylserine syntase (n-C16:1), EC 2.7.8.8
   CDP-1,2-dihexadec-9-enoylglycerol + L-serine → CMP + H+ + phosphatidylserine (dihexadec-9-enoyl, n-C16:1)  (cytosol)
   Genes: ERR2221269.contigs.RAST.CDS.611

61. Phosphatidylserine decarboxylase (n-C16:1), EC 4.1.1.65
   H+ + phosphatidylserine (dihexadec-9-enoyl, n-C16:1) → CO2 + phosphatidylethanolamine (dihexadec-9enoyl, n-C16:1)  (cytosol)
   Genes: ERR2221269.contigs.RAST.CDS.609

62. Lysophospholipase L1 (2-acylglycerophosphotidate, n-C16:1), EC 3.1.1.5
   1-hexadec-9-enoyl-sn-glycerol 3-phosphate + H2O → Glycerol 3-phosphate + H+ + Hexadecenoate (n-C16:1)  (cytosol)
   Genes: ERR2221269.contigs.RAST.CDS.1542 or ERR2221269.contigs.RAST.CDS.3299

63. glycerol-3-phosphate acyltransferase (C18:0), EC 2.3.1.15
   Glycerol 3-phosphate + Octadecanoyl-ACP (n-C18:0ACP) → 1-octadecanoyl-sn-glycerol 3-phosphate + acyl carrier protein  (cytosol)
   Genes: ERR2221269.contigs.RAST.CDS.4105 and ERR2221269.contigs.RAST.CDS.3484

64. stearoyl-1-acylglycerol-3-phosphate O-acyltransferase, EC 2.3.1.51
   1-octadecanoyl-sn-glycerol 3-phosphate + Stearoyl-CoA (n-C18:0CoA) → CoA + 1,2-dioctadecanoyl-sn-glycerol 3-phosphate  (cytosol)
   Genes: ERR2221269.contigs.RAST.CDS.1074 or ERR2221269.contigs.RAST.CDS.1197

65. CDP-diacylglycerol synthetase (n-C18:0), EC 2.7.7.41
   CTP + H+ + 1,2-dioctadecanoyl-sn-glycerol 3-phosphate → CDP-1,2-dioctadecanoylglycerol + Diphosphate  (cytosol)
   Genes: ERR2221269.contigs.RAST.CDS.2579

66. Phosphatidylglycerol synthase (n-C18:0), EC 2.7.8.5
   CDP-1,2-dioctadecanoylglycerol + Glycerol 3-phosphate → CMP + H+ + Phosphatidylglycerophosphate (dioctadecanoyl, n-C18:0)  (cytosol)
   Genes: ERR2221269.contigs.RAST.CDS.4133 or ERR2221269.contigs.RAST.CDS.239 or ERR2221269.contigs.RAST.CDS.1269

67. phosphatidylglycerol phosphate phosphatase (n-C18:0), EC 3.1.3.27
   H2O + Phosphatidylglycerophosphate (dioctadecanoyl, n-C18:0) → Phosphatidylglycerol (dioctadecanoyl, n-C18:0) + phosphate  (cytosol)
   Genes: ERR2221269.contigs.RAST.CDS.999

68. Phosphatidylserine syntase (n-C18:0), EC 2.7.8.8
   CDP-1,2-dioctadecanoylglycerol + L-serine → CMP + H+ + phosphatidylserine (dioctadecanoyl, n-C18:0)  (cytosol)
   Genes: ERR2221269.contigs.RAST.CDS.611

69. Phosphatidylserine decarboxylase (n-C18:0), EC 4.1.1.65
   H+ + phosphatidylserine (dioctadecanoyl, n-C18:0) → CO2 + phosphatidylethanolamine (dioctadecanoyl, n-C18:0)  (cytosol)
   Genes: ERR2221269.contigs.RAST.CDS.609

70. 1-octadecanoyl-sn-glycerol 3-phosphate O-acyltransferase (n-C18:0), EC 2.3.1.51
   1-octadecanoyl-sn-glycerol 3-phosphate + Octadecanoyl-ACP (n-C18:0ACP) → acyl carrier protein + 1,2-dioctadecanoyl-sn-glycerol 3-phosphate  (cytosol)
   Genes: ERR2221269.contigs.RAST.CDS.1074 or ERR2221269.contigs.RAST.CDS.1197

71. Lysophospholipase L1 (2-acylglycerophosphotidate, n-C18:0), EC 3.1.1.5
   1-octadecanoyl-sn-glycerol 3-phosphate + H2O → Glycerol 3-phosphate + H+ + octadecanoate (n-C18:0)  (cytosol)
   Genes: ERR2221269.contigs.RAST.CDS.1542 or ERR2221269.contigs.RAST.CDS.3299

72. glycerol-3-phosphate acyltransferase (C18:1), EC 2.3.1.15
   Glycerol 3-phosphate + cis-octadec-11-enoyl-[acyl-carrier protein] (n-C18:1) → 1-octadec-11-enoyl-sn-glycerol 3-phosphate + acyl carrier protein  (cytosol)
   Genes: ERR2221269.contigs.RAST.CDS.3484 and ERR2221269.contigs.RAST.CDS.4105

73. 1-octadec-7-enoyl-sn-glycerol 3-phosphate O-acyltransferase (n-C18:1), EC 2.3.1.51
   1-octadec-11-enoyl-sn-glycerol 3-phosphate + cis-octadec-11-enoyl-[acyl-carrier protein] (n-C18:1) → acyl carrier protein + 1,2-dioctadec-11-enoyl-sn-glycerol 3-phosphate  (cytosol)
   Genes: ERR2221269.contigs.RAST.CDS.1197 or ERR2221269.contigs.RAST.CDS.1074

74. CDP-diacylglycerol synthetase (n-C18:1), EC 2.7.7.41
   CTP + H+ + 1,2-dioctadec-11-enoyl-sn-glycerol 3-phosphate → CDP-1,2-dioctadec-11-enoylglycerol + Diphosphate  (cytosol)
   Genes: ERR2221269.contigs.RAST.CDS.2579

75. Phosphatidylglycerol synthase (n-C18:1), EC 2.7.8.5
   CDP-1,2-dioctadec-11-enoylglycerol + Glycerol 3-phosphate → CMP + H+ + Phosphatidylglycerophosphate (dioctadec-11-enoyl, n-C18:1)  (cytosol)
   Genes: ERR2221269.contigs.RAST.CDS.4133 or ERR2221269.contigs.RAST.CDS.1269 or ERR2221269.contigs.RAST.CDS.239

76. phosphatidylglycerol phosphate phosphatase (n-C18:1), EC 3.1.3.27
   H2O + Phosphatidylglycerophosphate (dioctadec-11-enoyl, n-C18:1) → Phosphatidylglycerol (dioctadec-11-enoyl, n-C18:1) + phosphate  (cytosol)
   Genes: ERR2221269.contigs.RAST.CDS.999

77. Phosphatidylserine syntase (n-C18:1), EC 2.7.8.8
   CDP-1,2-dioctadec-11-enoylglycerol + L-serine → CMP + H+ + phosphatidylserine (dioctadec-11-enoyl, n-C18:1)  (cytosol)
   Genes: ERR2221269.contigs.RAST.CDS.611

78. Phosphatidylserine decarboxylase (n-C18:1), EC 4.1.1.65
   H+ + phosphatidylserine (dioctadec-11-enoyl, n-C18:1) → CO2 + phosphatidylethanolamine (dioctadec-11-enoyl, n-C18:1)  (cytosol)
   Genes: ERR2221269.contigs.RAST.CDS.609

79. Lysophospholipase L1 (2-acylglycerophosphotidate, n-C18:1), EC 3.1.1.5
   1-octadec-11-enoyl-sn-glycerol 3-phosphate + H2O → Glycerol 3-phosphate + H+ + octadecenoate (n-C18:1)  (cytosol)
   Genes: ERR2221269.contigs.RAST.CDS.1542 or ERR2221269.contigs.RAST.CDS.3299

80. anteisopentadecanoyl-glycerol-3-phosphate O-acyltransferase, EC 2.3.1.15
   fa4coa,Anteiso-C15:0 CoA Anteisopentadecanoyl-CoA + Glycerol 3-phosphate + H+ → 1-anteisopentadecanoyl-sn-glycerol 3-phosphate (12-methyl-tetradecanoyl, anteiso-C15) + CoA  (cytosol)
   Genes: ERR2221269.contigs.RAST.CDS.4105 and ERR2221269.contigs.RAST.CDS.3484

81. anteisopentadecanoyl-1-acylglycerol-3-phosphate O-acyltransferase, EC 2.3.1.51
   1-anteisopentadecanoyl-sn-glycerol 3-phosphate (12-methyl-tetradecanoyl, anteiso-C15) + fa4coa,Anteiso-C15:0 CoA Anteisopentadecanoyl-CoA → CoA + H+ + 1,2-dianteisopentadecanoyl-sn-glycerol 3-phosphate (12-methyl-tetradecanoyl, anteiso-C15)  (cytosol)
   Genes: ERR2221269.contigs.RAST.CDS.1074 or ERR2221269.contigs.RAST.CDS.1197

82. anteisopentadecanoyl-phosphatidate cytidylyltransferase, EC 2.7.7.41
   CTP + H+ + 1,2-dianteisopentadecanoyl-sn-glycerol 3-phosphate (12-methyl-tetradecanoyl, anteiso-C15) → CDP-1,2-dianteisopentadecanoylglycerol (12-methyl-tetradecanoyl, anteiso-C15) + Diphosphate  (cytosol)
   Genes: ERR2221269.contigs.RAST.CDS.2579

83. anteisopentadecanoyl-CDPdiacylglycerolsn-glycerol-3-phosphate 3-phosphatidyltransferase, EC 2.7.8.5
   CDP-1,2-dianteisopentadecanoylglycerol (12-methyl-tetradecanoyl, anteiso-C15) + Glycerol 3-phosphate → CMP + H+ + Phosphatidylglycerophosphate (12-methyl-tetradecanoyl, anteiso-C15)  (cytosol)
   Genes: ERR2221269.contigs.RAST.CDS.4133 or ERR2221269.contigs.RAST.CDS.1269 or ERR2221269.contigs.RAST.CDS.239

84. anteisopentadecanoyl-Phosphatidylglycerophosphate phosphohydrolase, EC 3.1.3.27
   H2O + Phosphatidylglycerophosphate (12-methyl-tetradecanoyl, anteiso-C15) → Phosphatidylglycerol (12-methyl-tetradecanoyl, anteiso-C15) + phosphate  (cytosol)
   Genes: ERR2221269.contigs.RAST.CDS.999

85. anteisopentadecanoyl-CDPdiacylglycerol-serine O-phosphatidyltransferase, EC 2.7.8.8
   CDP-1,2-dianteisopentadecanoylglycerol (12-methyl-tetradecanoyl, anteiso-C15) + L-serine → CMP + H+ + Phosphatidylserine (12-methyl-tetradecanoyl, anteiso-C15)  (cytosol)
   Genes: ERR2221269.contigs.RAST.CDS.611

86. anteisopentadecanoyl-phosphatidylserine decarboxylase, EC 4.1.1.65
   H+ + Phosphatidylserine (12-methyl-tetradecanoyl, anteiso-C15) → CO2 + Phosphatidylethanolamine (12-methyl-tetradecanoyl, anteiso-C15)  (cytosol)
   Genes: ERR2221269.contigs.RAST.CDS.609

87. anteisoheptadecanoyl-glycerol-3-phosphate O-acyltransferase, EC 2.3.1.15
   fa12coa,Anteiso-C17:0 CoA Anteisoheptadecanoyl-CoA + Glycerol 3-phosphate → 1-anteisoheptadecanoyl-sn-glycerol 3-phosphate (14-methyl-hexadecanoyl, anteiso-C17) + CoA  (cytosol)
   Genes: ERR2221269.contigs.RAST.CDS.3484 and ERR2221269.contigs.RAST.CDS.4105

88. anteisoheptadecanoyl-1-acylglycerol-3-phosphate O-acyltransferase, EC 2.3.1.51
   1-anteisoheptadecanoyl-sn-glycerol 3-phosphate (14-methyl-hexadecanoyl, anteiso-C17) + fa12coa,Anteiso-C17:0 CoA Anteisoheptadecanoyl-CoA → CoA + 1,2-dianteisoheptadecanoyl-sn-glycerol 3-phosphate (14-methyl-hexadecanoyl, anteiso-C17)  (cytosol)
   Genes: ERR2221269.contigs.RAST.CDS.1074 or ERR2221269.contigs.RAST.CDS.1197

89. anteisoheptadecanoyl-phosphatidate cytidylyltransferase, EC 2.7.7.41
   CTP + H+ + 1,2-dianteisoheptadecanoyl-sn-glycerol 3-phosphate (14-methyl-hexadecanoyl, anteiso-C17) → CDP-1,2-dianteisoheptadecanoylglycerol (14-methyl-hexadecanoyl, anteiso-C17) + Diphosphate  (cytosol)
   Genes: ERR2221269.contigs.RAST.CDS.2579

90. anteisoheptadecanoyl-CDPdiacylglycerolsn-glycerol-3-phosphate 3-phosphatidyltransferase, EC 2.7.8.5
   CDP-1,2-dianteisoheptadecanoylglycerol (14-methyl-hexadecanoyl, anteiso-C17) + Glycerol 3-phosphate → CMP + H+ + Phosphatidylglycerophosphate (14-methyl-hexadecanoyl, anteiso-C17)  (cytosol)
   Genes: ERR2221269.contigs.RAST.CDS.1269 or ERR2221269.contigs.RAST.CDS.4133 or ERR2221269.contigs.RAST.CDS.239

Subsystem: Glycerophospholipid metabolism